Cardiolipin Biosynthesis CL(i-14:0/a-17:0/i-12:0/a-25:0) (SMP0061541, PW062493)

Organism: Homo sapiens
Category: Disease

Description
Cardiolipin (CL) is an important component of the inner mitochondrial membrane where it constitutes about 20% of the total lipid composition. It is essential for the optimal function of numerous enzymes that are involved in mitochondrial energy metabolism. (Wikipedia) Cardiolipin biosynthesis occurs mainly in the mitochondria, but there also exists an alternative synthesis route for CDP-diacylglycerol that takes place in the endoplasmic reticulum. This second route may supplement this pathway. All membrane-localized enzymes are coloured dark green in the image. First, dihydroxyacetone phosphate (or glycerone phosphate) from glycolysis is used by the cytosolic enzyme glycerol-3-phosphate dehydrogenase [NAD(+)] to synthesize sn-glycerol 3-phosphate. Second, the mitochondrial outer membrane enzyme glycerol-3-phosphate acyltransferase esterifies an acyl-group to the sn-1 position of sn-glycerol 3-phosphate to form 1-acyl-sn-glycerol 3-phosphate (lysophosphatidic acid or LPA). Third, the enzyme 1-acyl-sn-glycerol-3-phosphate acyltransferase converts LPA into phosphatidic acid (PA or 1,2-diacyl-sn-glycerol 3-phosphate) by esterifying an acyl-group to the sn-2 position of the glycerol backbone. PA is then transferred to the inner mitochondrial membrane to continue cardiolipin synthesis. Fourth, magnesium-dependent phosphatidate cytidylyltransferase catalyzes the conversion of PA into CDP-diacylglycerol. Fifth, CDP-diacylglycerol--glycerol-3-phosphate 3-phosphatidyltransferase synthesizes phosphatidylglycerophosphate (PGP). Sixth, phosphatidylglycerophosphatase and protein-tyrosine phosphatase dephosphorylates PGP to form phosphatidylglycerol (PG). Last, cardiolipin synthase catalyzes the synthesis of cardiolipin by transferring a phosphatidyl group from a second CDP-diacylglycerol to PG. It requires a divalent metal cation cofactor. Newly synthesized cardiolipins undergo remodeling, a process carried out by the enzyme tafazzin. A mutated tafazzin gene disrupts this post-synthetic remodeling and causes Barth syndrome (BTHS), an X-linked human disease (PMID: 16973164). BTHS patients seem to lack acyl specificity and consequently, many potential cardiolipin species can exist (PMID: 16226238).

Reactions and transport
1. NADH + Dihydroxyacetone phosphate + Hydrogen Ion => NAD + Glycerol 3-phosphate; catalyst: Glycerol-3-phosphate dehydrogenase [NAD(+)], cytoplasmic (GPD1)
2. Isotetradecanoyl-CoA + Glycerol 3-phosphate => Coenzyme A + LPA(i-14:0/0:0); catalyst: Glycerol-3-phosphate acyltransferase 1, mitochondrial (GPAM)
3. LPA(i-14:0/0:0) + Anteisoheptadecanoyl-CoA => Coenzyme A + PA(i-14:0/a-17:0); catalyst: 1-acyl-sn-glycerol-3-phosphate acyltransferase epsilon (AGPAT5)
4. PA(i-14:0/a-17:0) + Cytidine triphosphate => CDP-DG(i-14:0/a-17:0) + Pyrophosphate; catalyst: Phosphatidate cytidylyltransferase 2 (CDS2); EC 2.7.7.41
5. CDP-DG(i-14:0/a-17:0) + Glycerol 3-phosphate => Cytidine monophosphate + PGP(i-14:0/a-17:0); catalyst: CDP-diacylglycerol--glycerol-3-phosphate 3-phosphatidyltransferase, mitochondrial (PGS1); EC 2.7.8.5
6. Water + PGP(i-14:0/a-17:0) => PG(i-14:0/a-17:0) + Phosphate; catalyst: Phosphatidylglycerophosphatase and protein-tyrosine phosphatase 1 (PTPMT1)
7. PG(i-14:0/a-17:0) + CDP-DG(i-12:0/a-25:0) => Cytidine monophosphate + CL(i-14:0/a-17:0/i-12:0/a-25:0); catalyst: Cardiolipin synthase (CRLS1)

Linked pathways
Glycolysis via Dihydroxyacetone phosphate

Proteins
Phosphatidate cytidylyltransferase 2 (CDS2, O95674); Cardiolipin synthase (CRLS1, Q9UJA2); CDP-diacylglycerol--glycerol-3-phosphate 3-phosphatidyltransferase, mitochondrial (PGS1, Q32NB8); Glycerol-3-phosphate acyltransferase 1, mitochondrial (GPAM, Q9HCL2); Glycerol-3-phosphate dehydrogenase [NAD(+)], cytoplasmic (GPD1, P21695); Phosphatidylglycerophosphatase and protein-tyrosine phosphatase 1 (PTPMT1, Q8WUK0); 1-acyl-sn-glycerol-3-phosphate acyltransferase epsilon (AGPAT5, Q9NUQ2)

Metabolites
Anteisoheptadecanoyl-CoA; CDP-DG(i-12:0/a-25:0); CDP-DG(i-14:0/a-17:0); CL(i-14:0/a-17:0/i-12:0/a-25:0); Coenzyme A; Cytidine monophosphate; Cytidine triphosphate; Dihydroxyacetone phosphate; Glycerol 3-phosphate; Hydrogen Ion; Isotetradecanoyl-CoA; LPA(i-14:0/0:0); NAD; NADH; PA(i-14:0/a-17:0); PG(i-14:0/a-17:0); PGP(i-14:0/a-17:0); Phosphate; Pyrophosphate; Water

References
PMID 16678169, PMID 21173190, PMID 22409430, PMID 18238778, PMID 16460752, PMID 24549054, PMID 7772607, PMID 14702039, PMID 17974005